Pathway: Cysteine and methionine metabolism - Limnohabitans sp. MORI2
KEGG pathway limm00270
Organism: Limnohabitans sp. MORI2 (Prokaryotes > Bacteria > Betaproteobacteria > Limnohabitans)
Derived from the reference map by orthology, which does not show that the pathway is active here.
Only part of this genome's gene assignments is listed here.
Class: Metabolism > Amino acid metabolism

Cysteine and methionine are sulfur-containing amino acids. Cysteine is synthesized from serine through different pathways in different organism groups. In bacteria and plants, cysteine is converted from serine (via acetylserine) by transfer of hydrogen sulfide. In animals, methionine-derived homocysteine is used as sulfur source and its condensation product with serine (cystathionine) is converted to cysteine. Cysteine is metabolized to pyruvate in multiple routes. Methionine is an essential amino acid, which animals cannot synthesize. In bacteria and plants, methionine is synthesized from aspartate. S-Adenosylmethionine (SAM), synthesized from methionine and ATP, is a methyl group donor in many important transfer reactions including DNA methylation for regulation of gene expression. SAM may also be used to regenerate methionine in the methionine salvage pathway.

Cysteine biosynthesis, serine => cysteine (module M00021, complete in this genome)
1) L-Serine <=> O-Acetyl-L-serine. L-Serine + Acetyl-CoA <=> O-Acetyl-L-serine + CoA (R00586, EC 2.3.1.30). Catalysed by serine O-acetyltransferase: cysE (LMORI2_17140).
2) O-Acetyl-L-serine + Hydrogen sulfide => L-Cysteine. O-Acetyl-L-serine + Hydrogen sulfide <=> L-Cysteine + Acetate (R00897, EC 2.5.1.47). Catalysed by cysteine synthase: cysK (LMORI2_04120).

Methionine biosynthesis, aspartate => homoserine => methionine (module M00017, partly present)
1) L-Aspartate => 4-Phospho-L-aspartate. Reaction R00480.
2) 4-Phospho-L-aspartate => L-Aspartate 4-semialdehyde. L-Aspartate 4-semialdehyde + Orthophosphate + NADP+ <=> 4-Phospho-L-aspartate + NADPH + H+ (R02291, EC 1.2.1.11). Catalysed by aspartate-semialdehyde dehydrogenase: asd (LMORI2_19130).
3) L-Aspartate 4-semialdehyde <=> L-Homoserine. L-Homoserine + NAD+ <=> L-Aspartate 4-semialdehyde + NADH + H+ (R01773, EC 1.1.1.3). Catalysed by homoserine dehydrogenase: hom (LMORI2_15620). Alternatively: L-Homoserine + NADP+ <=> L-Aspartate 4-semialdehyde + NADPH + H+ (R01775, EC 1.1.1.3). Catalysed by homoserine dehydrogenase: hom.
4) L-Homoserine <=> O-Succinyl-L-homoserine. Succinyl-CoA + L-Homoserine <=> CoA + O-Succinyl-L-homoserine (R01777, EC 2.3.1.46). Catalysed by homoserine O-acetyltransferase/O-succinyltransferase: LMORI2_15950, metX (LMORI2_24500).
5) O-Succinyl-L-homoserine => L-Cystathionine. Reaction R03260.
6) From the product of step 3: L-Homoserine => O-Phospho-L-homoserine. Reaction R01771.
7) O-Phospho-L-homoserine => L-Cystathionine. Reaction R13363.
8) L-Cystathionine => L-Homocysteine. L-Cystathionine + H2O <=> L-Homocysteine + Ammonia + Pyruvate (R01286, EC 4.4.1.13). Catalysed by cysteine-S-conjugate beta-lyase: metC (LMORI2_13480).
9) L-Homocysteine => L-Methionine. 5-Methyltetrahydrofolate + L-Homocysteine <=> Tetrahydrofolate + L-Methionine (R00946, EC 2.1.1.13). Catalysed by 5-methyltetrahydrofolate--homocysteine methyltransferase: metH2 (LMORI2_00370), metH1 (LMORI2_00400). Alternatively: 5-Methyltetrahydropteroyltri-L-glutamate + L-Homocysteine <=> Tetrahydropteroyltri-L-glutamate + L-Methionine (R04405, EC 2.1.1.14). Catalysed by 5-methyltetrahydropteroyltriglutamate--homocysteine methyltransferase: metE (LMORI2_17300).

Methionine degradation (module M00035, partly present)
1) L-Methionine => S-Adenosyl-L-methionine. Orthophosphate + Diphosphate + S-Adenosyl-L-methionine <=> ATP + L-Methionine + H2O (R00177, EC 2.5.1.6). Catalysed by S-adenosylmethionine synthetase: metK (LMORI2_22010).
2) S-Adenosyl-L-methionine => S-Adenosyl-L-homocysteine. Reaction R04858.
3) S-Adenosyl-L-homocysteine => L-Homocysteine. S-Adenosyl-L-homocysteine + H2O <=> Adenosine + L-Homocysteine (R00192, EC 3.13.2.1). Catalysed by adenosylhomocysteinase: acyH (LMORI2_22280).
4) L-Serine + L-Homocysteine => L-Cystathionine. Reaction R01290.

Further reactions
4-Methylthio-2-oxobutanoic acid => L-Methionine. 4-Methylthio-2-oxobutanoic acid + L-Glutamate <=> L-Methionine + 2-Oxoglutarate (R07396, EC 2.6.1.57). Catalysed by aromatic-amino-acid transaminase: tyrB (LMORI2_15130).
Methanethiol => L-Methionine. O-Acetyl-L-homoserine + Methanethiol <=> L-Methionine + Acetate (R00651, EC 2.5.1.49). Catalysed by O-acetylhomoserine (thiol)-lyase: cysD_1 (LMORI2_08740).
L-Homoserine => O-Acetyl-L-homoserine. Acetyl-CoA + L-Homoserine <=> CoA + O-Acetyl-L-homoserine (R01776, EC 2.3.1.31). Catalysed by homoserine O-acetyltransferase/O-succinyltransferase: LMORI2_15950, metX.
O-Acetyl-L-homoserine => L-Homocysteine. O-Acetyl-L-homoserine + Hydrogen sulfide <=> L-Homocysteine + Acetate (R01287, EC 2.5.1.49). Catalysed by O-acetylhomoserine (thiol)-lyase: cysD_1.
O-Acetyl-L-homoserine => L-Homocysteine. O-Acetyl-L-homoserine + Thiosulfate + Thioredoxin + H+ <=> L-Homocysteine + Sulfite + Thioredoxin disulfide + Acetate (R02026). Catalysed by O-acetylhomoserine (thiol)-lyase: cysD_1.
2-Oxobutanoate <=> (S)-2-Aminobutanoate. (S)-2-Aminobutanoate + 2-Oxoglutarate <=> 2-Oxobutanoate + L-Glutamate (R10991, EC 2.6.1.42). Catalysed by branched-chain amino acid aminotransferase: ilvE (LMORI2_00690).
(S)-2-Aminobutanoate => gamma-L-Glutamyl-L-2-aminobutyrate. ATP + L-Glutamate + (S)-2-Aminobutanoate <=> ADP + Orthophosphate + gamma-L-Glutamyl-L-2-aminobutyrate (R10993, EC 6.3.2.2). Catalysed by glutamate---cysteine ligase: gshA (LMORI2_23460).
O-Succinyl-L-homoserine => L-Homocysteine. O-Succinyl-L-homoserine + Hydrogen sulfide <=> L-Homocysteine + Succinate (R01288, EC 2.5.1.-). Catalysed by O-succinylhomoserine sulfhydrylase: metZ (LMORI2_17600).
L-Cysteine <=> Pyruvate. L-Cysteine + H2O <=> Hydrogen sulfide + Pyruvate + Ammonia (R00782, EC 4.4.1.13). Catalysed by cysteine-S-conjugate beta-lyase: metC.
L-Cystine => Thiocysteine. L-Cystine + H2O <=> Pyruvate + Ammonia + Thiocysteine (R02408, EC 4.4.1.13). Catalysed by cysteine-S-conjugate beta-lyase: metC.
O-Phospho-L-serine <=> 3-Phosphonooxypyruvate. O-Phospho-L-serine + 2-Oxoglutarate <=> 3-Phosphonooxypyruvate + L-Glutamate (R04173, EC 2.6.1.52). Catalysed by phosphoserine aminotransferase: serC-1 (LMORI2_08140).
O-Phospho-L-serine => L-Cysteine. O-Phospho-L-serine + Hydrogen sulfide <=> L-Cysteine + Orthophosphate (R07274, EC 2.5.1.47). Catalysed by cysteine synthase: cysK.
O-Acetyl-L-serine => S-Sulfo-L-cysteine. O-Acetyl-L-serine + Thiosulfate <=> S-Sulfo-L-cysteine + Acetate (R03132, EC 2.5.1.144). Catalysed by S-sulfo-L-cysteine synthase (O-acetyl-L-serine-dependent): cysM (LMORI2_19710).
(2R)-3-Sulfolactate <=> 3-Sulfopyruvate. (2R)-3-Sulfolactate + NAD+ <=> 3-Sulfopyruvate + NADH + H+ (R07136, EC 1.1.1.37). Catalysed by malate dehydrogenase: mdh (LMORI2_07000).

Modules complete in this genome
Cysteine biosynthesis, serine => cysteine (M00021)
